One subsystem of 59505.5 (emmamglass/ProbioticsAndWomensHealth), a genome-scale metabolic model of Actinotignum schaalii: 5 reactions and 7 genes.
The model file names no subsystems; reactions are grouped by the subsystem or pathway that their identifiers have in BiGG, VMH, KEGG or MetaCyc, so a group may be only a fragment of its pathway.
Identifiers like asg:FB03_03565 are KEGG genes, often of other species, which seem to stand in for this genome's matching genes.

reaction | equation | compartment | EC | gene rule | PMID
ATP:propanoate phosphotransferase | Propionate + ATP <-> Propionyl phosphate + ADP | cytosol | 2.7.2.1, 2.7.2.15 | asg:FB03_03565 | -
PTAALT-RXN | Phosphate + Propionyl-CoA <-> CoA + Propionyl phosphate | cytosol | 2.3.1.-, 2.3.1.222, 2.3.1.8 | asg:FB03_03560 | -
2-Hydroxybutyrate:NAD+ oxidoreductase | 2-Hydroxybutyrate + NAD <-> NADH + H+ + 2-Oxobutyrate | cytosol | 1.1.1.27 | asg:FB03_07380 | -
2-Oxobutanoate formate lyase | CoA + 2-Oxobutyrate <-> Formate + Propionyl-CoA | cytosol | 2.3.1.-, 2.3.1.54 | asg:FB03_03550 or asg:FB03_08715 or asg:FB03_03545 | -
Propane-1,2-diol:NAD+ oxidoreductase | 1,2-Propanediol + NAD <-> NADH + H+ + L-Lactaldehyde | cytosol | 1.1.1.77 | asg:FB03_05435 | -

Subsystem: Propanoate metabolism